One subsystem of R_gnavus (DriesClose/Validation-PaRMMoSaHN), a genome-scale metabolic model of an organism or community that the file does not name: 8 reactions and 3 genes.

1. D-Galacturonate aldose-ketose-isomerase, EC 5.3.1.12
   D-Galacturonate <=> D-Tagaturonate  (cytosol)
   Genes: BPNJPA_09850 or BPNJPA_12415

2. D-Galacturonate aldose-ketose-isomerase, EC 5.3.1.12
   galacturonate <=> D-Tagaturonate  (cytosol)
   Genes: BPNJPA_09850 or BPNJPA_12415

3. beta-D-glucuronoside glucuronosohydrolase, EC 3.2.1.31
   H2O + Luteolin 7-O-[beta-D-glucuronosyl-(1->2)-beta-D-glucuronide]-4'-O-beta-D- glucuronide => Glucuronate + Luteolin 7-O-beta-D-diglucuronide  (cytosol)
   Genes: BPNJPA_15180

4. D-glucuronate aldose-ketose-isomerase, EC 5.3.1.12
   Glucuronate <=> D-Fructuronate  (cytosol)
   Genes: BPNJPA_09850 or BPNJPA_12415

5. D-glucuronate aldose-ketose-isomerase, EC 5.3.1.12
   beta-D-Glucuronic acid <=> D-Fructuronate  (cytosol)
   Genes: BPNJPA_09850 or BPNJPA_12415

6. SN38 glucuronide glucuronosohydrolase, EC 3.2.1.31
   H2O + SN-38G => Glucuronate + SN-38  (cytosol)
   Genes: BPNJPA_15180

7. beta-D-glucuronoside glucuronosohydrolase, EC 3.2.1.31
   H2O + Luteolin 7-O-[beta-D-glucuronosyl-(1->2)-beta-D-glucuronide]-4'-O-beta-D- glucuronide => Luteolin 7-O-beta-D-diglucuronide + beta-D-Glucuronic acid  (cytosol)
   Genes: BPNJPA_15180

8. SN38 glucuronide glucuronosohydrolase, EC 3.2.1.31
   H2O + SN-38G => SN-38 + beta-D-Glucuronic acid  (cytosol)
   Genes: BPNJPA_15180

Subsystem: beta-D-glucuronide and D-glucuronate degradation